A KEGG organism pathway
Organism: Corynebacterium yudongzhengii (Prokaryotes > Bacteria > Actinomycetota > Corynebacterium)
Genes are placed on KEGG's reference pathway by orthology. The organism may not use every step.
Only part of this genome's gene assignments is listed here.

[Reaction sequence 1 (genes listed for only part of it)]
(1) UDP <=> dUDP. dUDP + Thioredoxin disulfide + H2O <=> Thioredoxin + UDP (R02018, EC 1.17.4.1). Catalysed by ribonucleoside-diphosphate reductase beta chain: nrdF (C3B44_02755), nrdF (C3B44_09525).
(2) dUDP <=> dUTP. Reaction R02331.
(3) dUTP => dUMP. Reaction R02100.
(4) dUMP => dTMP. dUMP + 5,10-Methylenetetrahydrofolate <=> Dihydrofolate + dTMP (R02101, EC 2.1.1.45). Catalysed by thymidylate synthase: C3B44_08170.
(5) dTMP => dTDP. ATP + dTMP <=> ADP + dTDP (R02094, EC 2.7.4.9). Catalysed by dTMP kinase: C3B44_02700.
(6) dTDP <=> dTTP. Reaction R02093.

[Reaction sequence 2 (genes listed for only part of it)]
(1) IMP => N6-(1,2-Dicarboxyethyl)-AMP. GTP + IMP + L-Aspartate <=> GDP + Orthophosphate + N6-(1,2-Dicarboxyethyl)-AMP (R01135, EC 6.3.4.4). Catalysed by adenylosuccinate synthase: C3B44_10355.
(2) N6-(1,2-Dicarboxyethyl)-AMP => AMP. N6-(1,2-Dicarboxyethyl)-AMP <=> Fumarate + AMP (R01083, EC 4.3.2.2). Catalysed by adenylosuccinate lyase: C3B44_09835.
(3) AMP <=> ADP. Reaction R00127 or R00333.
(4) ADP <=> ATP. Reaction R00331.

[Further reactions]
  ADP => dADP. dADP + Thioredoxin disulfide + H2O <=> Thioredoxin + ADP (R02017, EC 1.17.4.1). Catalysed by ribonucleoside-diphosphate reductase beta chain: nrdF.
  GDP => dGDP. dGDP + Thioredoxin disulfide + H2O <=> GDP + Thioredoxin (R02019, EC 1.17.4.1). Catalysed by ribonucleoside-diphosphate reductase beta chain: nrdF.
  CDP => dCDP. dCDP + Thioredoxin disulfide + H2O <=> Thioredoxin + CDP (R02024, EC 1.17.4.1). Catalysed by ribonucleoside-diphosphate reductase beta chain: nrdF.
  Adenosine => Inosine. Adenosine + H2O <=> Inosine + Ammonia (R01560, EC 3.5.4.4). Catalysed by purine-nucleoside/S-methyl-5'-thioadenosine phosphorylase / adenosine deaminase: pgeF (C3B44_03705).
  Inosine <=> Hypoxanthine. Inosine + Orthophosphate <=> Hypoxanthine + alpha-D-Ribose 1-phosphate (R01863, EC 2.4.2.1). Catalysed by purine-nucleoside phosphorylase: deoD (C3B44_04235); purine-nucleoside/S-methyl-5'-thioadenosine phosphorylase / adenosine deaminase: pgeF.
  GMP <=> GDP. ATP + GMP <=> ADP + GDP (R00332, EC 2.7.4.8). Catalysed by guanylate kinase: C3B44_05245.
  Guanosine <=> Guanine. Guanosine + Orthophosphate <=> Guanine + alpha-D-Ribose 1-phosphate (R02147, EC 2.4.2.1). Catalysed by purine-nucleoside phosphorylase: deoD; purine-nucleoside/S-methyl-5'-thioadenosine phosphorylase / adenosine deaminase: pgeF.
  AMP => Adenine. AMP + H2O <=> Adenine + D-Ribose 5-phosphate (R00182, EC 3.2.2.4). Catalysed by AMP nucleosidase: amn (C3B44_00315).
  Hypoxanthine => IMP. IMP + Diphosphate <=> Hypoxanthine + 5-Phospho-alpha-D-ribose 1-diphosphate (R01132, EC 2.4.2.8). Catalysed by hypoxanthine phosphoribosyltransferase: hpt (C3B44_10135).
  Deoxyguanosine <=> Guanine. Deoxyguanosine + Orthophosphate <=> Guanine + 2-Deoxy-D-ribose 1-phosphate (R01969, EC 2.4.2.1). Catalysed by purine-nucleoside phosphorylase: deoD.
  Guanine => GMP. GMP + Diphosphate <=> Guanine + 5-Phospho-alpha-D-ribose 1-diphosphate (R01229, EC 2.4.2.8). Catalysed by hypoxanthine phosphoribosyltransferase: hpt.
  dGMP <=> dGDP. ATP + dGMP <=> ADP + dGDP (R02090, EC 2.7.4.8). Catalysed by guanylate kinase: C3B44_05245.
  Uridine => Uracil. Uridine + H2O <=> Uracil + D-Ribose (R01080, EC 3.2.2.3). Catalysed by inosine/uridine nucleosidase: rihB (C3B44_02440).
  dUMP => dUDP. ATP + dUMP <=> ADP + dUDP (R02098, EC 2.7.4.9). Catalysed by dTMP kinase: C3B44_02700.
  Inosine => Hypoxanthine. Inosine + H2O <=> Hypoxanthine + D-Ribose (R01770, EC 3.2.2.2). Catalysed by inosine/uridine nucleosidase: rihB.
  Adenosine <=> Adenine. Adenosine + Orthophosphate <=> Adenine + alpha-D-Ribose 1-phosphate (R01561, EC 2.4.2.1). Catalysed by purine-nucleoside phosphorylase: deoD; purine-nucleoside/S-methyl-5'-thioadenosine phosphorylase / adenosine deaminase: pgeF.
  Xanthine => Xanthosine 5'-phosphate. Xanthosine 5'-phosphate + Diphosphate <=> Xanthine + 5-Phospho-alpha-D-ribose 1-diphosphate (R02142, EC 2.4.2.8). Catalysed by hypoxanthine phosphoribosyltransferase: hpt.
  Xanthosine <=> Xanthine. Xanthosine + Orthophosphate <=> Xanthine + alpha-D-Ribose 1-phosphate (R02297, EC 2.4.2.1). Catalysed by purine-nucleoside phosphorylase: deoD.
  Deoxyinosine <=> Hypoxanthine. Deoxyinosine + Orthophosphate <=> Hypoxanthine + 2-Deoxy-D-ribose 1-phosphate (R02748, EC 2.4.2.1). Catalysed by purine-nucleoside phosphorylase: deoD.
  Deoxyadenosine <=> Adenine. Deoxyadenosine + Orthophosphate <=> Adenine + 2-Deoxy-D-ribose 1-phosphate (R02557, EC 2.4.2.1). Catalysed by purine-nucleoside phosphorylase: deoD.

Name of this pathway: Nucleotide metabolism - Corynebacterium yudongzhengii
KEGG pathway cyz01232
Class: Pathway map

[Modules complete in this genome]
  Adenine ribonucleotide biosynthesis, IMP => ADP,ATP (M00049)
  Pyrimidine deoxyribonucleotide biosynthesis, UDP => dTTP (M00938)
